MetaCyc:4-amino-2-methyl-5-diphosphomethylpyrimidine biosynthesis I in an organism or community that the file does not name
Subsystem of Model Exported from COBRA Toolbox (emilpaulitz/PCM), a genome-scale metabolic model of an organism or community that the file does not name. It holds 3 reactions and 1 gene.

1. 5-amino-1-(5-phospho-D-ribosyl)imidazole formate-lyase (decarboxylating, 4-amino-2-methyl-5-phosphomethylpyrimidine-forming) (R03472), EC 4.1.99.17
   5-Aminoimidazole ribonucleotide + S-Adenosylmethionine + 1.45132 prot_O82392 => Formate + L-Methionine + H+, proton + CO + 4-Amino-2-methyl-5-(phosphooxymethyl)pyrimidine + 5'-Deoxyadenosine  (chloroplast)
   Genes: At2g29630

2. 5-amino-1-(5-phospho-D-ribosyl)imidazole formate-lyase (decarboxylating, 4-amino-2-methyl-5-phosphomethylpyrimidine-forming) (reversible) (R03472_REV), EC 4.1.99.17
   Formate + L-Methionine + H+, proton + CO + 4-Amino-2-methyl-5-(phosphooxymethyl)pyrimidine + 5'-Deoxyadenosine + 0.991049 prot_O82392 => 5-Aminoimidazole ribonucleotide + S-Adenosylmethionine  (chloroplast)
   Genes: At2g29630

3. ATP:4-amino-2-methyl-5-phosphomethylpyrimidine phosphotransferase (R04509), EC 2.7.4.7
   Adenosine 5-triphosphate + 4-Amino-2-methyl-5-(phosphooxymethyl)pyrimidine + 0.447201 prot_standard => Adenosine 5-diphosphate + 2 H+, proton + 4-Amino-5-hydroxymethyl-2-methylpyrimidine diphosphate  (chloroplast)
   Note: Imported from aragem model, gpr from Uniprot